Rubisco shunt in an organism or community that the file does not name
Subsystem of L_lactis_310 (DriesClose/Validation-PaRMMoSaHN), a genome-scale metabolic model of an organism or community that the file does not name. It holds 27 reactions and 7 genes.

1. 3-phospho-D-glycerate carboxy-lyase (dimerizing; D-ribulose-1,5-bisphosphate-forming), EC 4.1.1.39
   H2O + CO2 + D-Ribulose 1,5-bisphosphate -> 2 H+ + 2 3-Phosphoglycerate  (cytosol)

2. 2-Phospho-D-glycerate 2,3-phosphomutase, EC 5.4.2.11, 3.1.3.13
   2-Phospho-D-glycerate <-> 3-Phosphoglycerate  (cytosol)
   Genes: MAHDIM_02330

3. 2-phospho-D-glycerate hydro-lyase (phosphoenolpyruvate-forming), EC 4.2.1.11
   2-Phospho-D-glycerate <-> H2O + Phosphoenolpyruvate  (cytosol)
   Genes: MAHDIM_02005 or MAHDIM_03710

4. ATP:pyruvate 2-O-phosphotransferase, EC 2.7.1.40
   H+ + ADP + Phosphoenolpyruvate -> Pyruvate + ATP  (cytosol)
   Genes: MAHDIM_07585

5. GTP:pyruvate 2-O-phosphotransferase, EC 2.7.1.40
   H+ + Phosphoenolpyruvate + GDP -> Pyruvate + GTP  (cytosol)
   Genes: MAHDIM_07585

6. CTP:pyruvate 2-O-phosphotransferase, EC 2.7.1.40
   H+ + Phosphoenolpyruvate + CDP -> Pyruvate + CTP  (cytosol)
   Genes: MAHDIM_07585

7. UTP:pyruvate 2-O-phosphotransferase, EC 2.7.1.40
   H+ + UDP + Phosphoenolpyruvate -> Pyruvate + UTP  (cytosol)
   Genes: MAHDIM_07585

8. ITP:pyruvate 2-O-phosphotransferase, EC 2.7.1.40
   H+ + Phosphoenolpyruvate + IDP -> Pyruvate + ITP  (cytosol)
   Genes: MAHDIM_07585

9. dATP:pyruvate 2-O-phosphotransferase, EC 2.7.1.40
   H+ + Phosphoenolpyruvate + dADP -> Pyruvate + dATP  (cytosol)
   Genes: MAHDIM_07585

10. dGTP:pyruvate 2-O-phosphotransferase, EC 2.7.1.40
   H+ + Phosphoenolpyruvate + dGDP -> Pyruvate + dGTP  (cytosol)
   Genes: MAHDIM_07585

11. NTP:pyruvate O2-phosphotransferase, EC 2.7.1.40
   H+ + Phosphoenolpyruvate + NDP -> Pyruvate + NTP  (cytosol)
   Genes: MAHDIM_07585

12. D-Ribulose 1,5-bisphosphate oxygenase, EC 4.1.1.39
   D-Ribulose 1,5-bisphosphate + O2 -> 2 H+ + 3-Phosphoglycerate + 2-Phosphoglycolate  (cytosol)

13. 3-Phospho-D-erythronate hydro-lyase, EC 4.2.1.11
   3-Phospho-D-erythronate <-> H2O + Phosphoenol-4-deoxy-3-tetrulosonate  (cytosol)
   Genes: MAHDIM_02005 or MAHDIM_03710

14. Ribulose Phosphate 3 Epimerase, EC 5.1.3.1
   L-ribulose-5-phosphate <-> L-Xylulose 5-phosphate  (cytosol)
   Genes: MAHDIM_11200

15. D-ribose-5-phosphate aldose-ketose-isomerase, EC 5.3.1.6
   ribose-5-phosphate <-> D-Ribulose5-phosphate  (cytosol)
   Genes: MAHDIM_12650

16. D-Ribulose-5-phosphate 3-epimerase, EC 5.1.3.1
   D-Ribulose5-phosphate <-> D-Xylulose5-phosphate  (cytosol)
   Genes: MAHDIM_11200

17. D-Fructose 6-phosphate:D-glyceraldehyde-3-phosphate glycolaldehyde transferase, EC 2.2.1.1
   D-fructose-6-phosphate + Glyceraldehyde3-phosphate <-> D-Erythrose4-phosphate + D-Xylulose5-phosphate  (cytosol)
   Genes: MAHDIM_09155

18. Sedoheptulose-7-phosphate:D-glyceraldehyde-3-phosphate glycolaldehyde transferase, EC 2.2.1.1
   Glyceraldehyde3-phosphate + Sedoheptulose7-phosphate <-> ribose-5-phosphate + D-Xylulose5-phosphate  (cytosol)
   Genes: MAHDIM_09155

19. sedoheptulose-7-phosphate:D-glyceraldehyde-3-phosphate glycolaldehydetransferase, EC 2.2.1.1
   ribose-5-phosphate + Aminofructose 6-phosphate <-> Sedoheptulose7-phosphate + Iminoerythrose 4-phosphate  (cytosol)
   Genes: MAHDIM_09155

20. sedoheptulose-7-phosphate:D-glyceraldehyde-3-phosphate glyceronetransferase, EC 2.2.1.2
   Glyceraldehyde3-phosphate + Sedoheptulose7-phosphate <-> D-fructose-6-phosphate + D-Erythrose4-phosphate  (cytosol)

21. beta-D-Fructose 6-phosphate:D-glyceraldehyde-3-phosphate glycolaldehyde transferase, EC 2.2.1.1
   Glyceraldehyde3-phosphate + 6-O-phosphonato-beta-D-fructofuranose <-> D-Erythrose4-phosphate + D-Xylulose5-phosphate  (cytosol)
   Genes: MAHDIM_09155

22. D-xylulose-5-phosphate:thiamin diphosphate glycolaldehydetransferase, EC 2.2.1.1
   TPP + D-Xylulose5-phosphate <-> Glyceraldehyde3-phosphate + 2-(1,2-Dihydroxyethyl)-TPP  (cytosol)
   Genes: MAHDIM_09155

23. Sedoheptulose-7-phosphate:D-glyceraldehyde-3-phosphate glycolaldehyde transferase, EC 2.2.1.1
   Glyceraldehyde3-phosphate + Sedoheptulose7-phosphate <-> D-Xylulose5-phosphate + alpha-D-Ribose 5-phosphate  (cytosol)
   Genes: MAHDIM_09155

24. D-ribose-5-phosphate aldose-ketose-isomerase, EC 5.3.1.6
   alpha-D-Ribose 5-phosphate <-> D-Ribulose5-phosphate  (cytosol)
   Genes: MAHDIM_12650

25. sedoheptulose-7-phosphate:D-glyceraldehyde-3-phosphate glycolaldehydetransferase, EC 2.2.1.1
   Aminofructose 6-phosphate + alpha-D-Ribose 5-phosphate <-> Sedoheptulose7-phosphate + Iminoerythrose 4-phosphate  (cytosol)
   Genes: MAHDIM_09155

26. D-Sedoheptulose-7-phosphate:thiamin diphosphate glycolaldehydetransferase, EC 2.2.1.1
   TPP + Sedoheptulose7-phosphate <-> ribose-5-phosphate + 2-(1,2-Dihydroxyethyl)-TPP  (cytosol)
   Genes: MAHDIM_09155

27. D-Sedoheptulose-7-phosphate:thiamin diphosphate glycolaldehydetransferase, EC 2.2.1.1
   TPP + Sedoheptulose7-phosphate <-> 2-(1,2-Dihydroxyethyl)-TPP + alpha-D-Ribose 5-phosphate  (cytosol)
   Genes: MAHDIM_09155